One subsystem of Alcanivorax-pacificus (paromita98/RECONSTRUCTION-OF-GENOME-SCALE-METABOLIC-MODEL), a genome-scale metabolic model of Isoalcanivorax pacificus: 31 reactions and 1 gene.

1. 3beta-Hydroxyandrost-5-en-17-one:NAD+ 3-oxidoreductase/delta5-delta-4 isomerase, EC 5.3.3.1
   NAD + DHA <=> H+ + NADH + Androstenedione  (cytosol)

2. 3beta-Hydroxyandrost-5-en-17-one:NADP+ 3-oxidoreductase, EC 5.3.3.1
   NADP + DHA <=> H+ + NADPH + Androstenedione  (cytosol)

3. Pregnenolone:NAD+ 3-oxidoreductase, EC 5.3.3.1
   NAD + Pregnenolone <=> H+ + NADH + Progesterone  (cytosol)

4. 5alpha-pregnane-3,20-dione:NADP+ 5-oxidoreductase, EC 1.3.1.22, 1.3.1.4, 1.3.1.30
   H+ + NADPH + Progesterone => NADP + 5alpha-Pregnane-3,20-dione  (cytosol)

5. 3alpha-hydroxy-5alpha-pregnan-20-one:NADP+ 3-oxidoreductase(A-specific), EC 1.1.1.213
   H+ + NADPH + 5alpha-Pregnane-3,20-dione <=> NADP + 3-alpha-OH DHP  (cytosol)
   Genes: NZ_CP004387_1_3398952_3399749

6. Pregnenolone:NADP+ 3-oxidoreductase, EC 5.3.3.1
   NADP + Pregnenolone <=> H+ + NADPH + Progesterone  (cytosol)

7. Androsterone:NAD+ oxidoreductase, EC 1.1.1.213
   NAD + Androsterone <=> H+ + NADH + Androstanedione  (cytosol)
   Genes: NZ_CP004387_1_3398952_3399749

8. Androsterone:NADP+ oxidoreductase, EC 1.1.1.213
   NADP + Androsterone <=> H+ + NADPH + Androstanedione  (cytosol)
   Genes: NZ_CP004387_1_3398952_3399749

9. Testosterone delta5-delat4-isomerase, EC 5.3.3.1
   H+ + NADH + Testosterone <=> NAD + Androstenediol  (cytosol)

10. Testosterone delta5-delat4-isomerase, EC 5.3.3.1
   H+ + NADPH + Testosterone <=> NADP + Androstenediol  (cytosol)

11. 5alpha-cholestan-3-one:NADP+ delta4-oxidoreductase, EC 1.3.1.22, 1.3.1.4, 1.3.1.30
   H+ + NADPH + Cholestenone => NADP + 5alpha-Cholestan-3-one  (cytosol)

12. 3-Oxo-delta5-steroid delta5-delat4-isomerase, EC 5.3.3.1
   3-Oxo-delta5-steroid <=> 3-Oxo-delta4-steroid  (cytosol)

13. Cortisol delta5-delat4-isomerase, EC 5.3.3.1
   H+ + NADH + Cortisol <=> NAD + 11beta,17alpha,21-Trihydroxypregnenolone  (cytosol)

14. Cortisol delta5-delat4-isomerase, EC 5.3.3.1
   H+ + NADPH + Cortisol <=> NADP + 11beta,17alpha,21-Trihydroxypregnenolone  (cytosol)

15. 4,5alpha-dihydrocortisone:NADP+ delta4-oxidoreductase, EC 1.3.1.22, 1.3.1.4, 1.3.1.30
   H+ + NADPH + Cortisone => NADP + 4,5alpha-Dihydrocortisone  (cytosol)

16. 17alpha-Hydroxypregnenolone:NAD+ 3-oxidoreductase, EC 5.3.3.1
   NAD + 17alpha-Hydroxypregnenolone <=> H+ + NADH + 17alpha-Hydroxyprogesterone  (cytosol)

17. 17alpha-Hydroxypregnenolone:NADP+ 3-oxidoreductase, EC 5.3.3.1
   NADP + 17alpha-Hydroxypregnenolone <=> H+ + NADPH + 17alpha-Hydroxyprogesterone  (cytosol)

18. 21-Hydroxypregnenolone:NAD+ 3-oxidoreductase, EC 5.3.3.1
   NAD + 21-Hydroxypregnenolone <=> H+ + NADH + DOC  (cytosol)

19. 21-Hydroxypregnenolone:NADP+ 3-oxidoreductase, EC 5.3.3.1
   NADP + 21-Hydroxypregnenolone <=> H+ + NADPH + DOC  (cytosol)

20. 5alpha-Dihydrodeoxycorticosterone:NADP+ 5-oxidoreductase, EC 1.3.1.22, 1.3.1.4, 1.3.1.30
   H+ + NADPH + DOC => NADP + Allopregnane-21-ol-3,20-dione  (cytosol)

21. 3alpha,21-dihydroxy-5alpha-pregnan-20-one:NADP+ 3-oxidoreductase(A-specific), EC 1.1.1.213
   H+ + NADPH + Allopregnane-21-ol-3,20-dione <=> NADP + 5-alpha-THDOC  (cytosol)
   Genes: NZ_CP004387_1_3398952_3399749

22. 16alpha-Hydroxyandrost-4-ene-3,17-dione delta5-delat4-isomerase, EC 5.3.3.1
   H+ + NADH + 4-Androsten-16alpha-ol-3,17-dione <=> NAD + 16alpha-Hydroxydehydroepiandrosterone  (cytosol)

23. 16alpha-Hydroxyandrost-4-ene-3,17-dione delta5-delat4-isomerase, EC 5.3.3.1
   H+ + NADPH + 4-Androsten-16alpha-ol-3,17-dione <=> NADP + 16alpha-Hydroxydehydroepiandrosterone  (cytosol)

24. 3alpha,7alpha-Dihydroxy-5beta-cholestane:NAD+ oxidoreductase (B-specific), EC 1.1.1.213
   NAD + 5beta-Cholestane-3alpha,7alpha-diol <=> H+ + NADH + 7alpha-Hydroxy-5beta-cholestan-3-one  (cytosol)
   Genes: NZ_CP004387_1_3398952_3399749

25. 3alpha,7alpha-Dihydroxy-5beta-cholestane:NADP+ oxidoreductase (B-specific), EC 1.1.1.213
   NADP + 5beta-Cholestane-3alpha,7alpha-diol <=> H+ + NADPH + 7alpha-Hydroxy-5beta-cholestan-3-one  (cytosol)
   Genes: NZ_CP004387_1_3398952_3399749

26. 3alpha,7alpha,12alpha-Trihydroxy-5beta-cholestane:NAD+ oxidoreductase (B-specific), EC 1.1.1.213
   NAD + 3alpha,7alpha,12alpha-Trihydroxycoprostane <=> H+ + NADH + 7alpha,12alpha-Dihydroxy-5beta-cholestan-3-one  (cytosol)
   Genes: NZ_CP004387_1_3398952_3399749

27. 3alpha,7alpha,12alpha-Trihydroxy-5beta-cholestane:NADP+ oxidoreductase (B-specific), EC 1.1.1.213
   NADP + 3alpha,7alpha,12alpha-Trihydroxycoprostane <=> H+ + NADPH + 7alpha,12alpha-Dihydroxy-5beta-cholestan-3-one  (cytosol)
   Genes: NZ_CP004387_1_3398952_3399749

28. 11-Deoxycortisol delta5-delat4-isomerase, EC 5.3.3.1
   H+ + NADH + Cortodoxone <=> NAD + 17alpha,21-Dihydroxypregnenolone  (cytosol)

29. 11-Deoxycortisol delta5-delat4-isomerase, EC 5.3.3.1
   H+ + NADPH + Cortodoxone <=> NADP + 17alpha,21-Dihydroxypregnenolone  (cytosol)

30. Delta5-3-ketosteroid isomerase, EC 5.3.3.1
   Campesterol <=> Campest-4-en-3beta-ol  (cytosol)

31. 5alpha-pregnane-3alpha,20alpha-diol:NADP+ oxidoreductase(A-specific), EC 1.1.1.213
   H+ + NADPH + Allopregnan-20alpha-ol-3-one <=> NADP + Allopregnane-3alpha,20alpha-diol  (cytosol)
   Genes: NZ_CP004387_1_3398952_3399749

Subsystem: backdoor pathway of androgen biosynthesis